Fatty acid biosynthesis - Bacillus subtilis subsp. subtilis OH 131.1
KEGG pathway bsus00061
Organism: Bacillus subtilis subsp. subtilis OH 131.1 (Prokaryotes > Bacteria > Bacilli > Bacillus)
Projected from a reference pathway through KEGG orthologs, so not all of it need apply to this organism.
Class: Metabolism > Lipid metabolism

## Fatty acid biosynthesis, elongation (module M00083, complete in this genome)
Step 1: Acetyl-[acyl-carrier protein] + Malonyl-[acyl-carrier protein] => Acetoacetyl-[acp]. Acetyl-[acyl-carrier protein] + Malonyl-[acyl-carrier protein] <=> Acetoacetyl-[acp] + CO2 + Acyl-carrier protein (R04355, EC 2.3.1.179). Catalysed by 3-oxoacyl-[acyl-carrier-protein] synthase II: Q433_06405.
Step 2: Acetoacetyl-[acp] <=> (3R)-3-Hydroxybutanoyl-[acyl-carrier protein]. (3R)-3-Hydroxybutanoyl-[acyl-carrier protein] + NADP+ <=> Acetoacetyl-[acp] + NADPH + H+ (R04533, EC 1.1.1.100). Catalysed by 3-oxoacyl-[acyl-carrier protein] reductase: Q433_09110, fabG (Q433_09600), Q433_14380, fabG (Q433_15955), Q433_18025.
Step 3: (3R)-3-Hydroxybutanoyl-[acyl-carrier protein] <=> But-2-enoyl-[acyl-carrier protein]. (3R)-3-Hydroxybutanoyl-[acyl-carrier protein] <=> But-2-enoyl-[acyl-carrier protein] + H2O (R04428, EC 4.2.1.59). Catalysed by 3-hydroxyacyl-[acyl-carrier-protein] dehydratase: Q433_02390, Q433_19960.
Step 4: But-2-enoyl-[acyl-carrier protein] <=> Butyryl-[acp]. Butyryl-[acp] + NAD+ <=> But-2-enoyl-[acyl-carrier protein] + NADH + H+ (R04429, EC 1.3.1.9). Catalysed by enoyl-[acyl-carrier protein] reductase I: Q433_06620. Alternatively: Butyryl-[acp] + NADP+ <=> But-2-enoyl-[acyl-carrier protein] + NADPH + H+ (R04430, EC 1.3.1.10, 1.3.1.104). Catalysed by enoyl-[acyl-carrier protein] reductase I: Q433_06620; enoyl-[acyl-carrier protein] reductase III: Q433_04825.
Step 5: Butyryl-[acp] + Malonyl-[acyl-carrier protein] => 3-Oxohexanoyl-[acp]. Butyryl-[acp] + Malonyl-[acyl-carrier protein] <=> 3-Oxohexanoyl-[acp] + CO2 + Acyl-carrier protein (R04952, EC 2.3.1.179). Catalysed by 3-oxoacyl-[acyl-carrier-protein] synthase II: Q433_06405.
Step 6: 3-Oxohexanoyl-[acp] <=> (3R)-3-Hydroxyhexanoyl-[acyl-carrier protein]. (3R)-3-Hydroxyhexanoyl-[acyl-carrier protein] + NADP+ <=> 3-Oxohexanoyl-[acp] + NADPH + H+ (R04953, EC 1.1.1.100). Catalysed by 3-oxoacyl-[acyl-carrier protein] reductase: Q433_09110, fabG, Q433_14380, Q433_18025.
Step 7: (3R)-3-Hydroxyhexanoyl-[acyl-carrier protein] <=> trans-Hex-2-enoyl-[acp]. (3R)-3-Hydroxyhexanoyl-[acyl-carrier protein] <=> trans-Hex-2-enoyl-[acp] + H2O (R04954, EC 4.2.1.59). Catalysed by 3-hydroxyacyl-[acyl-carrier-protein] dehydratase: Q433_02390, Q433_19960.
Step 8: trans-Hex-2-enoyl-[acp] <=> Hexanoyl-[acp]. Hexanoyl-[acp] + NAD+ <=> trans-Hex-2-enoyl-[acp] + NADH + H+ (R04955, EC 1.3.1.9). Catalysed by enoyl-[acyl-carrier protein] reductase I: Q433_06620. Alternatively: Hexanoyl-[acp] + NADP+ <=> trans-Hex-2-enoyl-[acp] + NADPH + H+ (R04956, EC 1.3.1.10, 1.3.1.104). Catalysed by enoyl-[acyl-carrier protein] reductase I: Q433_06620; enoyl-[acyl-carrier protein] reductase III: Q433_04825.
Step 9: Hexanoyl-[acp] + Malonyl-[acyl-carrier protein] => 3-Oxooctanoyl-[acp]. Hexanoyl-[acp] + Malonyl-[acyl-carrier protein] <=> 3-Oxooctanoyl-[acp] + CO2 + Acyl-carrier protein (R04957, EC 2.3.1.179). Catalysed by 3-oxoacyl-[acyl-carrier-protein] synthase II: Q433_06405.
Step 10: 3-Oxooctanoyl-[acp] <=> (3R)-3-Hydroxyoctanoyl-[acyl-carrier protein]. (3R)-3-Hydroxyoctanoyl-[acyl-carrier protein] + NADP+ <=> 3-Oxooctanoyl-[acp] + NADPH + H+ (R04536, EC 1.1.1.100). Catalysed by 3-oxoacyl-[acyl-carrier protein] reductase: Q433_09110, fabG, Q433_14380, Q433_18025.
Step 11: (3R)-3-Hydroxyoctanoyl-[acyl-carrier protein] <=> trans-Oct-2-enoyl-[acp]. (3R)-3-Hydroxyoctanoyl-[acyl-carrier protein] <=> trans-Oct-2-enoyl-[acp] + H2O (R04537, EC 4.2.1.59). Catalysed by 3-hydroxyacyl-[acyl-carrier-protein] dehydratase: Q433_02390, Q433_19960.
Step 12: trans-Oct-2-enoyl-[acp] <=> Octanoyl-[acp]. Octanoyl-[acp] + NAD+ <=> trans-Oct-2-enoyl-[acp] + NADH + H+ (R04958, EC 1.3.1.9). Catalysed by enoyl-[acyl-carrier protein] reductase I: Q433_06620. Alternatively: Octanoyl-[acp] + NADP+ <=> trans-Oct-2-enoyl-[acp] + NADPH + H+ (R04959, EC 1.3.1.10, 1.3.1.104). Catalysed by enoyl-[acyl-carrier protein] reductase I: Q433_06620; enoyl-[acyl-carrier protein] reductase III: Q433_04825.
Step 13: Octanoyl-[acp] + Malonyl-[acyl-carrier protein] => 3-Oxodecanoyl-[acp]. Octanoyl-[acp] + Malonyl-[acyl-carrier protein] <=> 3-Oxodecanoyl-[acp] + CO2 + Acyl-carrier protein (R04960, EC 2.3.1.179). Catalysed by 3-oxoacyl-[acyl-carrier-protein] synthase II: Q433_06405.
Step 14: 3-Oxodecanoyl-[acp] <=> (3R)-3-Hydroxydecanoyl-[acyl-carrier protein]. (3R)-3-Hydroxydecanoyl-[acyl-carrier protein] + NADP+ <=> 3-Oxodecanoyl-[acp] + NADPH (R04534, EC 1.1.1.100). Catalysed by 3-oxoacyl-[acyl-carrier protein] reductase: Q433_09110, fabG, Q433_14380, Q433_18025.
Step 15: (3R)-3-Hydroxydecanoyl-[acyl-carrier protein] <=> trans-Dec-2-enoyl-[acp]. (3R)-3-Hydroxydecanoyl-[acyl-carrier protein] <=> trans-Dec-2-enoyl-[acp] + H2O (R04535, EC 4.2.1.59). Catalysed by 3-hydroxyacyl-[acyl-carrier-protein] dehydratase: Q433_02390, Q433_19960.
Step 16: trans-Dec-2-enoyl-[acp] <=> Decanoyl-[acp]. Decanoyl-[acp] + NAD+ <=> trans-Dec-2-enoyl-[acp] + NADH + H+ (R04961, EC 1.3.1.9). Catalysed by enoyl-[acyl-carrier protein] reductase I: Q433_06620. Alternatively: Decanoyl-[acp] + NADP+ <=> trans-Dec-2-enoyl-[acp] + NADPH + H+ (R04962, EC 1.3.1.10, 1.3.1.104). Catalysed by enoyl-[acyl-carrier protein] reductase I: Q433_06620; enoyl-[acyl-carrier protein] reductase III: Q433_04825.
Step 17: Decanoyl-[acp] + Malonyl-[acyl-carrier protein] => 3-Oxododecanoyl-[acp]. Decanoyl-[acp] + Malonyl-[acyl-carrier protein] <=> 3-Oxododecanoyl-[acp] + CO2 + Acyl-carrier protein (R04963, EC 2.3.1.179). Catalysed by 3-oxoacyl-[acyl-carrier-protein] synthase II: Q433_06405.
Step 18: 3-Oxododecanoyl-[acp] <=> (3R)-3-Hydroxydodecanoyl-[acyl-carrier protein]. (3R)-3-Hydroxydodecanoyl-[acyl-carrier protein] + NADP+ <=> 3-Oxododecanoyl-[acp] + NADPH + H+ (R04964, EC 1.1.1.100). Catalysed by 3-oxoacyl-[acyl-carrier protein] reductase: Q433_09110, fabG, Q433_14380, Q433_18025.
Step 19: (3R)-3-Hydroxydodecanoyl-[acyl-carrier protein] <=> trans-Dodec-2-enoyl-[acp]. (3R)-3-Hydroxydodecanoyl-[acyl-carrier protein] <=> trans-Dodec-2-enoyl-[acp] + H2O (R04965, EC 4.2.1.59). Catalysed by 3-hydroxyacyl-[acyl-carrier-protein] dehydratase: Q433_02390, Q433_19960.
Step 20: trans-Dodec-2-enoyl-[acp] <=> Dodecanoyl-[acyl-carrier protein]. Dodecanoyl-[acyl-carrier protein] + NAD+ <=> trans-Dodec-2-enoyl-[acp] + NADH + H+ (R04724, EC 1.3.1.9). Catalysed by enoyl-[acyl-carrier protein] reductase I: Q433_06620. Alternatively: Dodecanoyl-[acyl-carrier protein] + NADP+ <=> trans-Dodec-2-enoyl-[acp] + NADPH + H+ (R04725, EC 1.3.1.10, 1.3.1.104). Catalysed by enoyl-[acyl-carrier protein] reductase I: Q433_06620; enoyl-[acyl-carrier protein] reductase III: Q433_04825.
Step 21: Dodecanoyl-[acyl-carrier protein] + Malonyl-[acyl-carrier protein] => 3-Oxotetradecanoyl-[acp]. Dodecanoyl-[acyl-carrier protein] + Malonyl-[acyl-carrier protein] <=> 3-Oxotetradecanoyl-[acp] + CO2 + Acyl-carrier protein (R04726, EC 2.3.1.179). Catalysed by 3-oxoacyl-[acyl-carrier-protein] synthase II: Q433_06405.
Step 22: 3-Oxotetradecanoyl-[acp] <=> (3R)-3-Hydroxytetradecanoyl-[acyl-carrier protein]. (3R)-3-Hydroxytetradecanoyl-[acyl-carrier protein] + NADP+ <=> 3-Oxotetradecanoyl-[acp] + NADPH + H+ (R04566, EC 1.1.1.100). Catalysed by 3-oxoacyl-[acyl-carrier protein] reductase: Q433_09110, fabG, Q433_14380, Q433_18025.
Step 23: (3R)-3-Hydroxytetradecanoyl-[acyl-carrier protein] <=> trans-Tetradec-2-enoyl-[acp]. (3R)-3-Hydroxytetradecanoyl-[acyl-carrier protein] <=> trans-Tetradec-2-enoyl-[acp] + H2O (R04568, EC 4.2.1.59). Catalysed by 3-hydroxyacyl-[acyl-carrier-protein] dehydratase: Q433_02390, Q433_19960.
Step 24: trans-Tetradec-2-enoyl-[acp] <=> Tetradecanoyl-[acp]. Tetradecanoyl-[acp] + NAD+ <=> trans-Tetradec-2-enoyl-[acp] + NADH + H+ (R04966, EC 1.3.1.9). Catalysed by enoyl-[acyl-carrier protein] reductase I: Q433_06620. Alternatively: Tetradecanoyl-[acp] + NADP+ <=> trans-Tetradec-2-enoyl-[acp] + NADPH + H+ (R04967, EC 1.3.1.10, 1.3.1.104). Catalysed by enoyl-[acyl-carrier protein] reductase I: Q433_06620; enoyl-[acyl-carrier protein] reductase III: Q433_04825.
Step 25: Tetradecanoyl-[acp] + Malonyl-[acyl-carrier protein] => 3-Oxohexadecanoyl-[acp]. Tetradecanoyl-[acp] + Malonyl-[acyl-carrier protein] <=> 3-Oxohexadecanoyl-[acp] + CO2 + Acyl-carrier protein (R04968, EC 2.3.1.179). Catalysed by 3-oxoacyl-[acyl-carrier-protein] synthase II: Q433_06405.
Step 26: 3-Oxohexadecanoyl-[acp] <=> (3R)-3-Hydroxypalmitoyl-[acyl-carrier protein]. (3R)-3-Hydroxypalmitoyl-[acyl-carrier protein] + NADP+ <=> 3-Oxohexadecanoyl-[acp] + NADPH + H+ (R04543, EC 1.1.1.100). Catalysed by 3-oxoacyl-[acyl-carrier protein] reductase: Q433_09110, fabG, Q433_14380, Q433_18025.
Step 27: (3R)-3-Hydroxypalmitoyl-[acyl-carrier protein] <=> trans-Hexadec-2-enoyl-[acp]. (3R)-3-Hydroxypalmitoyl-[acyl-carrier protein] <=> trans-Hexadec-2-enoyl-[acp] + H2O (R04544, EC 4.2.1.59). Catalysed by 3-hydroxyacyl-[acyl-carrier-protein] dehydratase: Q433_02390, Q433_19960.
Step 28: trans-Hexadec-2-enoyl-[acp] <=> Hexadecanoyl-[acp]. Hexadecanoyl-[acp] + NAD+ <=> trans-Hexadec-2-enoyl-[acp] + NADH + H+ (R04969, EC 1.3.1.9). Catalysed by enoyl-[acyl-carrier protein] reductase I: Q433_06620. Alternatively: Hexadecanoyl-[acp] + NADP+ <=> trans-Hexadec-2-enoyl-[acp] + NADPH + H+ (R04970, EC 1.3.1.10, 1.3.1.104). Catalysed by enoyl-[acyl-carrier protein] reductase I: Q433_06620; enoyl-[acyl-carrier protein] reductase III: Q433_04825.

## Fatty acid biosynthesis, initiation (module M00082, complete in this genome)
Step 1: Acetyl-CoA <=> Malonyl-CoA. ATP + Acetyl-CoA + HCO3- <=> ADP + Orthophosphate + Malonyl-CoA (R00742, EC 6.4.1.2). Catalysed by acetyl-CoA carboxylase, biotin carboxylase subunit: Q433_10780, Q433_13325; acetyl-CoA carboxylase carboxyl transferase subunit alpha: Q433_15825; acetyl-CoA carboxylase carboxyl transferase subunit beta: Q433_15830; acetyl-CoA carboxylase biotin carboxyl carrier protein: Q433_10775, Q433_13330.
Step 2: Malonyl-CoA => Malonyl-[acyl-carrier protein]. Malonyl-CoA + Acyl-carrier protein <=> CoA + Malonyl-[acyl-carrier protein] (R01626, EC 2.3.1.39). Catalysed by [acyl-carrier-protein] S-malonyltransferase: Q433_09105.
Step 3: From the substrate of step 1: Acetyl-CoA => Acetyl-[acyl-carrier protein]. Reaction R01624. No gene is listed for this step.
Step 4: Acetyl-[acyl-carrier protein] + Malonyl-[acyl-carrier protein] => Acetoacetyl-[acp]. Reaction R04355 (Q433_06405), as in step 1 of module M00083.
* Alternative to steps 3-4: Acetyl-CoA + Malonyl-[acyl-carrier protein] => Acetoacetyl-[acp]. Acetyl-CoA + Malonyl-[acyl-carrier protein] <=> Acetoacetyl-[acp] + CoA + CO2 (R10707, EC 2.3.1.180). Catalysed by 3-oxoacyl-[acyl-carrier-protein] synthase III: Q433_05755, Q433_06400.

## Further reactions
* Hexadecanoic acid => Palmitoyl-CoA. ATP + Hexadecanoic acid + CoA <=> AMP + Palmitoyl-CoA + Diphosphate (R01280, EC 6.2.1.3). Catalysed by long-chain-fatty-acid---CoA ligase: Q433_05810, Q433_15450.
* Acyl-[acyl-carrier protein] + Malonyl-[acyl-carrier protein] => 3-Oxoacyl-[acyl-carrier protein]. Acyl-[acyl-carrier protein] + Malonyl-[acyl-carrier protein] <=> 3-Oxoacyl-[acyl-carrier protein] + CO2 + Acyl-carrier protein (R02768, EC 2.3.1.179). Catalysed by 3-oxoacyl-[acyl-carrier-protein] synthase II: Q433_06405.
* 3-Oxoacyl-[acyl-carrier protein] <=> (3R)-3-Hydroxyacyl-[acyl-carrier protein]. (3R)-3-Hydroxyacyl-[acyl-carrier protein] + NADP+ <=> 3-Oxoacyl-[acyl-carrier protein] + NADPH + H+ (R02767, EC 1.1.1.100). Catalysed by 3-oxoacyl-[acyl-carrier protein] reductase: Q433_09110, fabG, Q433_14380, Q433_18025.
* (3R)-3-Hydroxyacyl-[acyl-carrier protein] <=> trans-2,3-Dehydroacyl-[acyl-carrier protein]. (3R)-3-Hydroxyacyl-[acyl-carrier protein] <=> trans-2,3-Dehydroacyl-[acyl-carrier protein] + H2O (R10208, EC 4.2.1.59). Catalysed by 3-hydroxyacyl-[acyl-carrier-protein] dehydratase: Q433_02390, Q433_19960.
* trans-2,3-Dehydroacyl-[acyl-carrier protein] <=> Acyl-[acyl-carrier protein]. Acyl-[acyl-carrier protein] + NAD+ <=> trans-2,3-Dehydroacyl-[acyl-carrier protein] + NADH + H+ (R01403, EC 1.3.1.9). Catalysed by enoyl-[acyl-carrier protein] reductase I: Q433_06620.
* trans-2,3-Dehydroacyl-[acyl-carrier protein] <=> Acyl-[acyl-carrier protein]. Acyl-[acyl-carrier protein] + NADP+ <=> trans-2,3-Dehydroacyl-[acyl-carrier protein] + NADPH + H+ (R01404, EC 1.3.1.10, 1.3.1.104). Catalysed by enoyl-[acyl-carrier protein] reductase I: Q433_06620; enoyl-[acyl-carrier protein] reductase III: Q433_04825.
* Hexadecanoyl-[acp] + Malonyl-[acyl-carrier protein] => 3-Oxostearoyl-[acp]. Hexadecanoyl-[acp] + Malonyl-[acyl-carrier protein] <=> 3-Oxostearoyl-[acp] + Acyl-carrier protein + CO2 (R07762, EC 2.3.1.179). Catalysed by 3-oxoacyl-[acyl-carrier-protein] synthase II: Q433_06405.
* 3-Oxostearoyl-[acp] <=> (3R)-3-Hydroxyoctadecanoyl-[acyl-carrier protein]. 3-Oxostearoyl-[acp] + NADPH + H+ <=> (3R)-3-Hydroxyoctadecanoyl-[acyl-carrier protein] + NADP+ (R07763, EC 1.1.1.100). Catalysed by 3-oxoacyl-[acyl-carrier protein] reductase: Q433_09110, fabG, Q433_14380, Q433_18025.
* (3R)-3-Hydroxyoctadecanoyl-[acyl-carrier protein] <=> (2E)-Octadecenoyl-[acp]. (3R)-3-Hydroxyoctadecanoyl-[acyl-carrier protein] <=> (2E)-Octadecenoyl-[acp] + H2O (R07764, EC 2.3.1.-, 4.2.1.-). Catalysed by 3-hydroxyacyl-[acyl-carrier-protein] dehydratase: Q433_02390, Q433_19960.
* (2E)-Octadecenoyl-[acp] <=> Octadecanoyl-[acyl-carrier protein]. (2E)-Octadecenoyl-[acp] + NADH + H+ <=> Octadecanoyl-[acyl-carrier protein] + NAD+ (R07765, EC 1.3.1.9). Catalysed by enoyl-[acyl-carrier protein] reductase I: Q433_06620.
* Long-chain fatty acid => Long-chain acyl-CoA. ATP + Long-chain fatty acid + CoA <=> AMP + Diphosphate + Long-chain acyl-CoA (R00390, EC 6.2.1.3). Catalysed by long-chain-fatty-acid---CoA ligase: Q433_05810, Q433_15450.

## Other genes on the map
* Q433_09115: acyl carrier protein [K02078]

## Modules complete in this genome
* beta-Oxidation, acyl-CoA synthesis (M00086)
* Fatty acid biosynthesis, initiation (M00082)
* Fatty acid biosynthesis, elongation (M00083)
